Thiamine metabolism in Staphylococcus aureus M0953
Subsystem of AGORA2 Staphylococcus aureus M0953, a genome-scale metabolic model of Staphylococcus aureus M0953, version 2.01. It holds 12 reactions and 9 genes.

1. 4-amino-5-hydroxymethyl-2-methylpyrimidine synthetase
   5-amino-1-(5-phospho-D-ribosyl)imidazole + H2O => 4-Amino-5-hydroxymethyl-2-methylpyrimidine + glycolaldehyde + 0.5 O2 + phosphate  (cytosol)

2. hydroxymethylpyrimidine kinase (ATP), EC 2.7.1.49
   4-Amino-5-hydroxymethyl-2-methylpyrimidine + ATP => 4-Amino-2-methyl-5-phosphomethylpyrimidine + ADP + H+  (cytosol)
   Genes: U3U_RS12065

3. phosphomethylpyrimidine kinase, EC 2.7.4.7
   4-Amino-2-methyl-5-phosphomethylpyrimidine + ATP => 2-Methyl-4-amino-5-hydroxymethylpyrimidine diphosphate + ADP  (cytosol)
   Genes: 1158704.3.1579_18.peg

4. thiamine-phosphate diphosphorylase, EC 2.5.1.3
   2-Methyl-4-amino-5-hydroxymethylpyrimidine diphosphate + 4-Methyl-5-(2-phosphoethyl)-thiazole + H+ => Diphosphate + Thiamin monophosphate  (cytosol)
   Genes: U3U_RS12055

5. Thiamin Phosphatase, EC 3.1.3.1, 3.1.3.100, 3.1.3.2
   H2O + Thiamin monophosphate => phosphate + Thiamin  (cytosol)

6. Thiamin Pyrophosphokinase (Ec 2.7.6.2)
   ATP + Thiamin => AMP + H+ + Thiamine diphosphate  (cytosol)
   Genes: U3U_RS07725

7. thiaminase, EC 3.5.99.2
   H2O + Thiamin => 4-Amino-5-hydroxymethyl-2-methylpyrimidine + 4-Methyl-5-(2-hydroxyethyl)-thiazole + H+  (cytosol)
   Genes: U3U_RS12070

8. hydroxyethylthiazole kinase, EC 2.7.1.50
   4-Methyl-5-(2-hydroxyethyl)-thiazole + ATP => 4-Methyl-5-(2-phosphoethyl)-thiazole + ADP + H+  (cytosol)
   Genes: U3U_RS12060

9. Thiamine-phosphate diphosphorylase
   2-Methyl-4-amino-5-hydroxymethylpyrimidine diphosphate + 4-Methyl-5-[2-(phosphonooxy)ethyl]-1,3-thiazole-2-carboxylate + 2 H+ <=> CO2 + Diphosphate + Thiamin monophosphate  (cytosol)
   Genes: 1158704.3.1577_5.peg

10. 4-amino-2-methyl-5-phosphomethylpyrimidine synthetase
   5-amino-1-(5-phospho-D-ribosyl)imidazole + H2O + NAD+ => 4-Amino-2-methyl-5-phosphomethylpyrimidine + 2 Formate + 3 H+ + NADH  (cytosol)

11. tRNA uracil 4-sulfurtransferase
   Adenylyl-[ThiS protein] + S-sulfanylcysteine-[IscS protein] + NADPH <=> AMP + HS-[IscS protein] + NADP+ + Thiocarboxy-[ThiS protein]  (cytosol)
   Genes: 1158704.3.1219_21.peg

12. thiazole phosphate synthesis
   ATP + L-cysteine + 1-deoxy-D-xylulose 5-phosphate + L-tyrosine => 4-Hydroxy-benzyl alcohol + 4-Methyl-5-(2-phosphoethyl)-thiazole + L-alanine + AMP + CO2 + H2O + H+ + Diphosphate  (cytosol)
   Genes: unknown genes and U3U_RS09690